iCZ843_H_2 (abzuniga22/gem3): Reactions with no subsystem (part 1 of 6)
Organism: an organism or community that the file does not name
573 reactions and 361 genes.

1. ferrocytochrome b5 recycle, cytosol
   2 Ferricytochrome b5 + Nicotinamide adenine dinucleotide - reduced <-> 2 Ferrocytochrome b5 + H+ + Nicotinamide adenine dinucleotide  (cytoplasm)

2. Non-growth associated ATP maintenance
   ATP + H2O -> ADP + H+ + Phosphate  (cytoplasm)

3. asparagine---tRNA ligase
   L-Asparagine + ATP + tRNA(Asn) -> AMP + L-Asparaginyl-tRNA(Asn) + Diphosphate  (mitochondrion)
   Genes: maker_Scaffold_920-augustus-gene-0.48

4. L-aspartate oxidase
   L-Aspartate + H2O + O2 -> Hydrogen peroxide + Ammonium + Oxaloacetate  (cytoplasm)
   Genes: maker_Scaffold_1512-augustus-gene-0.87

5. aspartate aminotransferase
   2-Oxoglutarate + L-Aspartate <-> L-Glutamate + Oxaloacetate  (cytoplasm)
   Genes: maker_Scaffold_1084-augustus-gene-0.39

6. Biomass (autotrophic)
   0.000504182 alpha-Carotene [chloroplast] + 0.135458 L-Alanine [cytoplasm] + 0.000100836 Antheraxanthin [thylakoid] + 0.0575939 L-Arabinose [cytoplasm] + 0.00110184 L-Arginine [cytoplasm] + 0.0965383 L-Asparagine [cytoplasm] + 0.0965383 L-Aspartate [cytoplasm] + 0.001185 2'-O-all-cis-5,9,12,15-octadecatetraenoyl-sulfoquinovosyldiacylglycerol (2'-18:4(5,9,12,15)/18:1(11Z)/16:0) [cytoplasm] + 0.012331 2'-O-all-cis-5,9,12,15-octadecatetraenoyl-sulfoquinovosyldiacylglycerol (2'-18:4(5,9,12,15)/18:1(9Z)/16:0) [cytoplasm] + 0.012331 2'-O-all-cis-5,9,12,15-octadecatetraenoyl-sulfoquinovosyldiacylglycerol (2'-18:4(5,9,12,15)/18:2(9Z,12Z)/16:0) [cytoplasm] + 0.012331 2'-O-all-cis-5,9,12,15-octadecatetraenoyl-sulfoquinovosyldiacylglycerol (2'-18:4(5,9,12,15)/18:3(9Z,12Z,15Z)/16:0) [cytoplasm] + 0.012331 2'-O-all-cis-5,9,12-octadecatrienoyl-sulfoquinovosyldiacylglycerol (2'-18:3(5,9,12)/18:1(11Z)/16:0) [cytoplasm] + 0.00979358 2'-O-all-cis-5,9,12-octadecatrienoyl-sulfoquinovosyldiacylglycerol (2'-18:3(5,9,12)/18:1(9Z)/16:0) [cytoplasm] + 0.00576127 2'-O-all-cis-5,9,12-octadecatrienoyl-sulfoquinovosyldiacylglycerol (2'-18:3(5,9,12)/18:2(9Z,12Z)/16:0) [cytoplasm] + 0.00603501 2'-O-all-cis-5,9,12-octadecatrienoyl-sulfoquinovosyldiacylglycerol (2'-18:3(5,9,12)/18:3(9Z,12Z,15Z)/16:0) [cytoplasm] + 39.24 ATP [cytoplasm] + 0.00141171 beta-Carotene [thylakoid] + 0.0100836 Chlorophyll a [thylakoid] + 0.0165469 Chlorophyll b [thylakoid] + 0.104206 CTP [cytoplasm] + 0.0190605 L-Cysteine [cytoplasm] + 0.00217969 dATP [cytoplasm] + 0.00387501 dCTP [cytoplasm] + 0.00844513 Digalactosyldiacylglycerol (1-(9Z)-octadecenoyl,2-hexadecanoyl, 18:1(9Z)/16:0) [chloroplast] + 0.00643997 Digalactosyldiacylglycerol (1-(9Z)-octadecenoyl,2-(7Z)-hexadecenoyl, 18:1(9Z)/16:1(7Z)) [chloroplast] + 0.00643997 Digalactosyldiacylglycerol (1-(9Z)-octadecenoyl,2-(9Z)-hexadecenoyl, 18:1(9Z)/16:1(9Z)) [chloroplast] + 0.00790866 Digalactosyldiacylglycerol (1-(9Z)-octadecenoyl,2-(7Z,10Z)-hexadecadienoyl, 18:1(9Z)/16:2(7Z,10Z)) [chloroplast] + 0.00592218 Digalactosyldiacylglycerol (1-(9Z)-octadecenoyl,2-(4Z,7Z,10Z)-hexadecatrienoyl, 18:1(9Z)/16:3(4Z,7Z,10Z)) [chloroplast] + 0.00592218 Digalactosyldiacylglycerol (1-(9Z)-octadecenoyl,2-(7Z,10Z,13Z)-hexadecatrienoyl, 18:1(9Z)/16:3(7Z,10Z,13Z)) [chloroplast] + 0.00447209 Digalactosyldiacylglycerol (1-(9Z,12Z)-octadecadienoyl,2-hexadecanoyl, 18:2(9Z,12Z)/16:0) [chloroplast] + 0.00246693 Digalactosyldiacylglycerol (1-(9Z,12Z)-octadecadienoyl,2-(7Z)-hexadecenoyl, 18:2(9Z,12Z)/16:1(7Z)) [chloroplast] + 0.00246693 Digalactosyldiacylglycerol (1-(9Z,12Z)-octadecadienoyl,2-(9Z)-hexadecenoyl, 18:2(9Z,12Z)/16:1(9Z)) [chloroplast] + 0.00393562 Digalactosyldiacylglycerol (1-(9Z,12Z)-octadecadienoyl,2-(7Z,10Z)-hexadecadienoyl, 18:2(9Z,12Z)/16:2(7Z,10Z)) [chloroplast] + 0.00194914 Digalactosyldiacylglycerol (1-(9Z,12Z)-octadecadienoyl,2-(4Z,7Z,10Z)-hexadecatrienoyl, 18:2(9Z,12Z)/16:3(4Z,7Z,10Z)) [chloroplast] + 0.00194914 Digalactosyldiacylglycerol (1-(9Z,12Z)-octadecadienoyl,2-(7Z,10Z,13Z)-hexadecatrienoyl, 18:2(9Z,12Z)/16:3(7Z,10Z,13Z)) [chloroplast] + 0.00487411 Digalactosyldiacylglycerol (1-(9Z,12Z,15Z)-octadecatrienoyl,2-hexadecanoyl, 18:3(9Z,12Z,15Z)/16:0) [chloroplast] + 0.00650571 Digalactosyldiacylglycerol (1-(9Z,12Z,15Z)-octadecatrienoyl,2-(7Z,10Z)-hexadecadienoyl, 18:3(9Z,12Z,15Z)/16:2(7Z,10Z)) [chloroplast] + 0.00451923 Digalactosyldiacylglycerol (1-(9Z,12Z,15Z)-octadecatrienoyl,2-(4Z,7Z,10Z)-hexadecatrienoyl, 18:3(9Z,12Z,15Z)/16:3(4Z,7Z,10Z)) [chloroplast] + 0.00451923 Digalactosyldiacylglycerol (1-(9Z,12Z,15Z)-octadecatrienoyl,2-(7Z,10Z,13Z)-hexadecatrienoyl, 18:3(9Z,12Z,15Z)/16:3(7Z,10Z,13Z)) [chloroplast] + 0.00387501 dGTP [cytoplasm] + 0.000201233 diacylglyceryl-N,N,N-trimethylhomoserine (18:1(9Z)/18:2(9Z,12Z)) [cytoplasm] + 0.000403535 diacylglyceryl-N,N,N-trimethylhomoserine (18:1(9Z)/18:3(5Z,9Z,12Z)) [cytoplasm] + 0.000269737 diacylglyceryl-N,N,N-trimethylhomoserine (18:1(9Z)/18:4(5Z,9Z,12Z,15Z)) [cytoplasm] + 7.45306e-05 diacylglyceryl-N,N,N-trimethylhomoserine (18:2(9Z,12Z)/18:1(11Z)) [cytoplasm] + 7.45306e-05 diacylglyceryl-N,N,N-trimethylhomoserine (18:2(9Z,12Z)/18:1(9Z)) [cytoplasm] + 0.00040353 diacylglyceryl-N,N,N-trimethylhomoserine (18:2(9Z,12Z)/18:2(9Z,12Z)) [cytoplasm] + 0.00161842 diacylglyceryl-N,N,N-trimethylhomoserine (18:2(9Z,12Z)/18:3(5Z,9Z,12Z)) [cytoplasm] + 7.5126e-05 diacylglyceryl-N,N,N-trimethylhomoserine (18:2(9Z,12Z)/18:4(5Z,9Z,12Z,15Z)) [cytoplasm] + 0.000336279 diacylglyceryl-N,N,N-trimethylhomoserine (18:3(9Z,12Z,15Z)/18:1(11Z)) [cytoplasm] + 0.000336279 diacylglyceryl-N,N,N-trimethylhomoserine (18:3(9Z,12Z,15Z)/18:1(9Z)) [cytoplasm] + 0.00108183 diacylglyceryl-N,N,N-trimethylhomoserine (18:3(9Z,12Z,15Z)/18:3(5Z,9Z,12Z)) [cytoplasm] + 0.000406767 diacylglyceryl-N,N,N-trimethylhomoserine (18:3(9Z,12Z,15Z)/18:4(5Z,9Z,12Z,15Z)) [cytoplasm] + 0.00217969 dTTP [cytoplasm] + 0.160831 D-Galactose [cytoplasm] + 1.42734 alpha-D-glucose [cytoplasm] + 0.0413095 L-Glutamine [cytoplasm] + 0.122168 L-Glutamate [cytoplasm] + 0.11809 Glycine [cytoplasm] + 0.104206 GTP [cytoplasm] + 29.89 H2O [cytoplasm] + 0.018079 L-Histidine [cytoplasm] + 0.0434119 L-Isoleucine [cytoplasm] + 0.104537 L-Leucine [cytoplasm] + 0.000655436 Loroxanthin [thylakoid] + 0.00126045 Lutein [thylakoid] + 0.0611469 L-Lysine [cytoplasm] + 0.109065 D-Mannose [cytoplasm] + 0.0237197 L-Methionine [cytoplasm] + 0.00433865 Monogalactosyldiacylglycerol (1-(9Z)-octadecenoyl,2-hexadecanoyl, 18:1(9Z)/16:0) [chloroplast] + 0.0039904 Monogalactosyldiacylglycerol (1-(9Z)-octadecenoyl,2-(7Z)-hexadecenoyl, 18:1(9Z)/16:1(7Z)) [chloroplast] + 0.0039904 Monogalactosyldiacylglycerol (1-(9Z)-octadecenoyl,2-(9Z)-hexadecenoyl, 18:1(9Z)/16:1(9Z)) [chloroplast] + 0.00587812 Monogalactosyldiacylglycerol (1-(9Z)-octadecenoyl,2-(7Z,10Z)-hexadecadienoyl, 18:1(9Z)/16:2(7Z,10Z)) [chloroplast] + 0.00587812 Monogalactosyldiacylglycerol (1-(9Z)-octadecenoyl,2-(7Z,10Z,13Z)-hexadecatrienoyl, 18:1(9Z)/16:3(7Z,10Z,13Z)) [chloroplast] + 0.00703598 Monogalactosyldiacylglycerol (1-(9Z,12Z)-octadecadienoyl,2-hexadecanoyl, 18:2(9Z,12Z)/16:0) [chloroplast] + 0.00668773 Monogalactosyldiacylglycerol (1-(9Z,12Z)-octadecadienoyl,2-(7Z)-hexadecenoyl, 18:2(9Z,12Z)/16:1(7Z)) [chloroplast] + 0.00668773 Monogalactosyldiacylglycerol (1-(9Z,12Z)-octadecadienoyl,2-(9Z)-hexadecenoyl, 18:2(9Z,12Z)/16:1(9Z)) [chloroplast] + 0.0133813 Monogalactosyldiacylglycerol (1-(9Z,12Z)-octadecadienoyl,2-(7Z,10Z)-hexadecadienoyl, 18:2(9Z,12Z)/16:2(7Z,10Z)) [chloroplast] + 0.00857546 Monogalactosyldiacylglycerol (1-(9Z,12Z)-octadecadienoyl,2-(4Z,7Z,10Z)-hexadecatrienoyl, 18:2(9Z,12Z)/16:3(4Z,7Z,10Z)) [chloroplast] + 0.00857546 Monogalactosyldiacylglycerol (1-(9Z,12Z)-octadecadienoyl,2-(7Z,10Z,13Z)-hexadecatrienoyl, 18:2(9Z,12Z)/16:3(7Z,10Z,13Z)) [chloroplast] + 0.00324254 Monogalactosyldiacylglycerol (1-(9Z,12Z)-octadecadienoyl,2-(4Z,7Z,10Z,13Z)-hexadecatetraenoyl, 18:2(9Z,12Z)/16:4(4Z,7Z,10Z,13Z)) [chloroplast] + 0.00378855 Monogalactosyldiacylglycerol (1-(9Z,12Z,15Z)-octadecatrienoyl,2-hexadecanoyl, 18:3(9Z,12Z,15Z)/16:0) [chloroplast] + 0.0101339 Monogalactosyldiacylglycerol (1-(9Z,12Z,15Z)-octadecatrienoyl,2-(7Z,10Z)-hexadecadienoyl, 18:3(9Z,12Z,15Z)/16:2(7Z,10Z)) [chloroplast] + 0.00532802 Monogalactosyldiacylglycerol (1-(9Z,12Z,15Z)-octadecatrienoyl,2-(4Z,7Z,10Z)-hexadecatrienoyl, 18:3(9Z,12Z,15Z)/16:3(4Z,7Z,10Z)) [chloroplast] + 0.00532802 Monogalactosyldiacylglycerol (1-(9Z,12Z,15Z)-octadecatrienoyl,2-(7Z,10Z,13Z)-hexadecatrienoyl, 18:3(9Z,12Z,15Z)/16:3(7Z,10Z,13Z)) [chloroplast] + 0.0284491 Monogalactosyldiacylglycerol (1-(9Z,12Z,15Z)-octadecatrienoyl,2-(4Z,7Z,10Z,13Z)-hexadecatetraenoyl, 18:3(9Z,12Z,15Z)/16:4(4Z,7Z,10Z,13Z)) [chloroplast] + 0.0005546 Neoxanthin [thylakoid] + 0.00191944 1-Phosphatidyl-D-myo-inositol (1-(11Z)-octadecenoyl,2-hexadecanoyl, 18:1(11Z)/16:0) [cytoplasm] + 0.000258387 1-Phosphatidyl-D-myo-inositol (1-(9Z)-octadecenoyl,2-hexadecanoyl, 18:1(9Z)/16:0) [cytoplasm] + 0.0114349 phosphatidylethanolamine (18:0/18:3(5Z,9Z,12Z)) [cytoplasm] + 0.000653357 phosphatidylethanolamine (18:0/18:4(5Z,9Z,12Z,15Z)) [cytoplasm] + 0.0119332 phosphatidylethanolamine (18:1(11Z)/18:3(5Z,9Z,12Z)) [cytoplasm] + 0.000127175 phosphatidylethanolamine (18:1(11Z)/18:4(5Z,9Z,12Z,15Z)) [cytoplasm] + 0.0119332 phosphatidylethanolamine (18:1(9Z)/18:3(5Z,9Z,12Z)) [cytoplasm] + 3.85379e-06 phosphatidylethanolamine (18:1(9Z)/18:4(5Z,9Z,12Z,15Z)) [cytoplasm] + 0.0184645 phosphatidylethanolamine (18:2(9Z,12Z)/18:3(5Z,9Z,12Z)) [cytoplasm] + 0.0141608 Phosphatidylglycerol (1-(11Z)-octadecenoyl,2-hexadecanoyl, 18:1(11Z)/16:0) [chloroplast] + 0.00718915 Phosphatidylglycerol (1-(11Z)-octadecenoyl,2-(3E)-hexadecenoyl, 18:1(11Z)/16:1(3E)) [chloroplast] + 0.0141608 Phosphatidylglycerol (1-(9Z)-octadecenoyl,2-hexadecanoyl, 18:1(9Z)/16:0) [chloroplast] + 0.00718915 Phosphatidylglycerol (1-(9Z)-octadecenoyl,2-(3E)-hexadecenoyl, 18:1(9Z)/16:1(3E)) [chloroplast] + 0.0101199 Phosphatidylglycerol (1-(9Z,12Z)-octadecadienoyl,2-hexadecanoyl, 18:2(9Z,12Z)/16:0) [chloroplast] + 0.00314817 Phosphatidylglycerol (1-(9Z,12Z)-octadecadienoyl,2-(3E)-hexadecenoyl, 18:2(9Z,12Z)/16:1(3E)) [chloroplast] + 0.0100804 Phosphatidylglycerol (1-(9Z,12Z,15Z)-octadecatrienoyl,2-hexadecanoyl, 18:3(9Z,12Z,15Z)/16:0) [chloroplast] + 0.00310869 Phosphatidylglycerol (1-(9Z,12Z,15Z)-octadecatrienoyl,2-(3E)-hexadecenoyl, 18:3(9Z,12Z,15Z)/16:1(3E)) [chloroplast] + 0.0459609 L-Phenylalanine [cytoplasm] + 0.0626124 L-Proline [cytoplasm] + 0.0727318 L-Serine [cytoplasm] + 0.00244536 Sulfoquinovosyldiacylglycerol (dihexadecanoyl, n-C16:0) [chloroplast] + 0.00838701 Sulfoquinovosyldiacylglycerol (1-(11Z)-octadecenoyl,2-hexadecanoyl, 18:1(11Z)/16:0) [chloroplast] + 0.00838701 Sulfoquinovosyldiacylglycerol (1-(9Z)-octadecenoyl,2-hexadecanoyl, 18:1(9Z)/16:0) [chloroplast] + 0.0042539 Sulfoquinovosyldiacylglycerol (1-(9Z,12Z)-octadecadienoyl,2-hexadecanoyl, 18:2(9Z,12Z)/16:0) [chloroplast] + 0.00453447 Sulfoquinovosyldiacylglycerol (1-(9Z,12Z,15Z)-octadecatrienoyl,2-hexadecanoyl, 18:3(9Z,12Z,15Z)/16:0) [chloroplast] + 0.146004 starch n=300 repeat units (80 repeat units amylose, 220 repeat units amylopectin, corresponds to maize starch) [chloroplast] + 0.0014294 Triacylglycerol (16:0/18:1(11Z)/16:0) [cytoplasm] + 0.00112675 Triacylglycerol (16:0/18:1(11Z)/18:0) [cytoplasm] + 0.00195085 Triacylglycerol (16:0/18:1(11Z)/18:1(11Z)) [cytoplasm] + 0.00195085 Triacylglycerol (16:0/18:1(11Z)/18:1(9Z)) [cytoplasm] + 0.00277011 Triacylglycerol (16:0/18:1(11Z)/18:3(5Z,9Z,12Z)) [cytoplasm] + 0.0012975 Triacylglycerol (16:0/18:1(11Z)/18:4(5Z,9Z,12Z,15Z)) [cytoplasm] + 0.0014294 Triacylglycerol (16:0/18:1(9Z)/16:0) [cytoplasm] + 0.00112675 Triacylglycerol (16:0/18:1(9Z)/18:0) [cytoplasm] + 0.00195085 Triacylglycerol (16:0/18:1(9Z)/18:1(11Z)) [cytoplasm] + 0.00195085 Triacylglycerol (16:0/18:1(9Z)/18:1(9Z)) [cytoplasm] + 0.00277011 Triacylglycerol (16:0/18:1(9Z)/18:3(5Z,9Z,12Z)) [cytoplasm] + 0.0012975 Triacylglycerol (16:0/18:1(9Z)/18:4(5Z,9Z,12Z,15Z)) [cytoplasm] + 0.00112675 Triacylglycerol (18:0/18:1(9Z)/16:0) [cytoplasm] + 0.000824098 Triacylglycerol (18:0/18:1(9Z)/18:0) [cytoplasm] + 0.0016482 Triacylglycerol (18:0/18:1(9Z)/18:1(11Z)) [cytoplasm] + 0.0016482 Triacylglycerol (18:0/18:1(9Z)/18:1(9Z)) [cytoplasm] + 0.00246745 Triacylglycerol (18:0/18:1(9Z)/18:3(5Z,9Z,12Z)) [cytoplasm] + 0.00125621 Triacylglycerol (18:0/18:1(9Z)/18:4(5Z,9Z,12Z,15Z)) [cytoplasm] + 0.00195085 Triacylglycerol (18:1(11Z)/18:1(11Z)/16:0) [cytoplasm] + 0.0016482 Triacylglycerol (18:1(11Z)/18:1(11Z)/18:0) [cytoplasm] + 0.00247229 Triacylglycerol (18:1(11Z)/18:1(11Z)/18:1(11Z)) [cytoplasm] + 0.00247229 Triacylglycerol (18:1(11Z)/18:1(11Z)/18:1(9Z)) [cytoplasm] + 0.00329155 Triacylglycerol (18:1(11Z)/18:1(11Z)/18:3(5Z,9Z,12Z)) [cytoplasm] + 0.0012591 Triacylglycerol (18:1(11Z)/18:1(11Z)/18:4(5Z,9Z,12Z,15Z)) [cytoplasm] + 0.00195085 Triacylglycerol (18:1(11Z)/18:1(9Z)/16:0) [cytoplasm] + 0.0016482 Triacylglycerol (18:1(11Z)/18:1(9Z)/18:0) [cytoplasm] + 0.00247229 Triacylglycerol (18:1(11Z)/18:1(9Z)/18:1(11Z)) [cytoplasm] + 0.00247229 Triacylglycerol (18:1(11Z)/18:1(9Z)/18:1(9Z)) [cytoplasm] + 0.00329155 Triacylglycerol (18:1(11Z)/18:1(9Z)/18:3(5Z,9Z,12Z)) [cytoplasm] + 0.0012591 Triacylglycerol (18:1(11Z)/18:1(9Z)/18:4(5Z,9Z,12Z,15Z)) [cytoplasm] + 0.00195085 Triacylglycerol (18:1(9Z)/18:1(11Z)/16:0) [cytoplasm] + 0.0016482 Triacylglycerol (18:1(9Z)/18:1(11Z)/18:0) [cytoplasm] + 0.00247229 Triacylglycerol (18:1(9Z)/18:1(11Z)/18:1(11Z)) [cytoplasm] + 0.00247229 Triacylglycerol (18:1(9Z)/18:1(11Z)/18:1(9Z)) [cytoplasm] + 0.00329155 Triacylglycerol (18:1(9Z)/18:1(11Z)/18:3(5Z,9Z,12Z)) [cytoplasm] + 0.0012591 Triacylglycerol (18:1(9Z)/18:1(11Z)/18:4(5Z,9Z,12Z,15Z)) [cytoplasm] + 0.00195085 Triacylglycerol (18:1(9Z)/18:1(9Z)/16:0) [cytoplasm] + 0.0016482 Triacylglycerol (18:1(9Z)/18:1(9Z)/18:0) [cytoplasm] + 0.00247229 Triacylglycerol (18:1(9Z)/18:1(9Z)/18:1(11Z)) [cytoplasm] + 0.00247229 Triacylglycerol (18:1(9Z)/18:1(9Z)/18:1(9Z)) [cytoplasm] + 0.00329155 Triacylglycerol (18:1(9Z)/18:1(9Z)/18:3(5Z,9Z,12Z)) [cytoplasm] + 0.0012591 Triacylglycerol (18:1(9Z)/18:1(9Z)/18:4(5Z,9Z,12Z,15Z)) [cytoplasm] + 0.0613687 L-Threonine [cytoplasm] + 0.0125363 L-Tryptophan [cytoplasm] + 0.00133899 tetradecanoate (n-C14:0) [chloroplast] + 0.0347727 L-Tyrosine [cytoplasm] + 0.0586156 UTP [cytoplasm] + 0.07764 L-Valine [cytoplasm] + 0.000352927 Violaxanthin [thylakoid] + 0.00133899 omega hydroxy tetradecanoate (n-C14:0) [chloroplast] + 0.000302509 Zeaxanthin [thylakoid] + 0.00686689 Phosphatidylcholine (18:2(9Z,12Z)/18:3(5Z,9Z,12Z)) [cytoplasm] + 0.00505587 Phosphatidylcholine (18:1(9Z)/18:2(9Z,12Z)) [cytoplasm] + 0.00448518 Phosphatidylcholine (18:1(9Z)/18:1(9Z)) [cytoplasm] + 0.00452594 Phosphatidylcholine (18:0/18:1(9Z)) [cytoplasm] + 0.00509663 Phosphatidylcholine (18:0/18:2(9Z,12Z)) [cytoplasm] + 0.00633696 Phosphatidylcholine (18:0/18:3(5Z,9Z,12Z)) [cytoplasm] + 0.00448518 Phosphatidylcholine (18:1(11Z)/18:1(9Z)) [cytoplasm] + 0.00505587 Phosphatidylcholine (18:1(11Z)/18:2(9Z,12Z)) [cytoplasm] + 0.0062962 Phosphatidylcholine (18:1(11Z)/18:3(5Z,9Z,12Z)) [cytoplasm] -> 39.24 ADP [cytoplasm] + 39.24 H+ [cytoplasm] + 39.24 Phosphate [cytoplasm] Closed in the default model.

7. Biomass (mixotrophic)
   3.95421e-06 alpha-Carotene [chloroplast] + 0.12616 L-Alanine [cytoplasm] + 7.90842e-07 Antheraxanthin [thylakoid] + 0.0477002 L-Arabinose [cytoplasm] + 0.00083908 L-Arginine [cytoplasm] + 0.0924716 L-Asparagine [cytoplasm] + 0.0924716 L-Aspartate [cytoplasm] + 0.001185 2'-O-all-cis-5,9,12,15-octadecatetraenoyl-sulfoquinovosyldiacylglycerol (2'-18:4(5,9,12,15)/18:1(11Z)/16:0) [cytoplasm] + 0.00974149 2'-O-all-cis-5,9,12,15-octadecatetraenoyl-sulfoquinovosyldiacylglycerol (2'-18:4(5,9,12,15)/18:1(9Z)/16:0) [cytoplasm] + 0.00974149 2'-O-all-cis-5,9,12,15-octadecatetraenoyl-sulfoquinovosyldiacylglycerol (2'-18:4(5,9,12,15)/18:2(9Z,12Z)/16:0) [cytoplasm] + 0.00974149 2'-O-all-cis-5,9,12,15-octadecatetraenoyl-sulfoquinovosyldiacylglycerol (2'-18:4(5,9,12,15)/18:3(9Z,12Z,15Z)/16:0) [cytoplasm] + 0.00974149 2'-O-all-cis-5,9,12-octadecatrienoyl-sulfoquinovosyldiacylglycerol (2'-18:3(5,9,12)/18:1(11Z)/16:0) [cytoplasm] + 0.00763651 2'-O-all-cis-5,9,12-octadecatrienoyl-sulfoquinovosyldiacylglycerol (2'-18:3(5,9,12)/18:1(9Z)/16:0) [cytoplasm] + 0.00672365 2'-O-all-cis-5,9,12-octadecatrienoyl-sulfoquinovosyldiacylglycerol (2'-18:3(5,9,12)/18:2(9Z,12Z)/16:0) [cytoplasm] + 0.00642154 2'-O-all-cis-5,9,12-octadecatrienoyl-sulfoquinovosyldiacylglycerol (2'-18:3(5,9,12)/18:3(9Z,12Z,15Z)/16:0) [cytoplasm] + 38.78 ATP [cytoplasm] + 1.10718e-05 beta-Carotene [thylakoid] + 0.00784283 Chlorophyll a [thylakoid] + 0.0143406 Chlorophyll b [thylakoid] + 0.104206 CTP [cytoplasm] + 0.005 L-Cysteine [cytoplasm] + 0.00217969 dATP [cytoplasm] + 0.00387501 dCTP [cytoplasm] + 0.00532454 Digalactosyldiacylglycerol (1-(9Z)-octadecenoyl,2-hexadecanoyl, 18:1(9Z)/16:0) [chloroplast] + 0.00331352 Digalactosyldiacylglycerol (1-(9Z)-octadecenoyl,2-(7Z)-hexadecenoyl, 18:1(9Z)/16:1(7Z)) [chloroplast] + 0.00331352 Digalactosyldiacylglycerol (1-(9Z)-octadecenoyl,2-(9Z)-hexadecenoyl, 18:1(9Z)/16:1(9Z)) [chloroplast] + 0.00542181 Digalactosyldiacylglycerol (1-(9Z)-octadecenoyl,2-(7Z,10Z)-hexadecadienoyl, 18:1(9Z)/16:2(7Z,10Z)) [chloroplast] + 0.00302144 Digalactosyldiacylglycerol (1-(9Z)-octadecenoyl,2-(4Z,7Z,10Z)-hexadecatrienoyl, 18:1(9Z)/16:3(4Z,7Z,10Z)) [chloroplast] + 0.00302144 Digalactosyldiacylglycerol (1-(9Z)-octadecenoyl,2-(7Z,10Z,13Z)-hexadecatrienoyl, 18:1(9Z)/16:3(7Z,10Z,13Z)) [chloroplast] + 0.00508633 Digalactosyldiacylglycerol (1-(9Z,12Z)-octadecadienoyl,2-hexadecanoyl, 18:2(9Z,12Z)/16:0) [chloroplast] + 0.00307531 Digalactosyldiacylglycerol (1-(9Z,12Z)-octadecadienoyl,2-(7Z)-hexadecenoyl, 18:2(9Z,12Z)/16:1(7Z)) [chloroplast] + 0.00307531 Digalactosyldiacylglycerol (1-(9Z,12Z)-octadecadienoyl,2-(9Z)-hexadecenoyl, 18:2(9Z,12Z)/16:1(9Z)) [chloroplast] + 0.0051836 Digalactosyldiacylglycerol (1-(9Z,12Z)-octadecadienoyl,2-(7Z,10Z)-hexadecadienoyl, 18:2(9Z,12Z)/16:2(7Z,10Z)) [chloroplast] + 0.00278323 Digalactosyldiacylglycerol (1-(9Z,12Z)-octadecadienoyl,2-(4Z,7Z,10Z)-hexadecatrienoyl, 18:2(9Z,12Z)/16:3(4Z,7Z,10Z)) [chloroplast] + 0.00278323 Digalactosyldiacylglycerol (1-(9Z,12Z)-octadecadienoyl,2-(7Z,10Z,13Z)-hexadecatrienoyl, 18:2(9Z,12Z)/16:3(7Z,10Z,13Z)) [chloroplast] + 0.00379423 Digalactosyldiacylglycerol (1-(9Z,12Z,15Z)-octadecatrienoyl,2-hexadecanoyl, 18:3(9Z,12Z,15Z)/16:0) [chloroplast] + 0.00698672 Digalactosyldiacylglycerol (1-(9Z,12Z,15Z)-octadecatrienoyl,2-(7Z,10Z)-hexadecadienoyl, 18:3(9Z,12Z,15Z)/16:2(7Z,10Z)) [chloroplast] + 0.00458635 Digalactosyldiacylglycerol (1-(9Z,12Z,15Z)-octadecatrienoyl,2-(4Z,7Z,10Z)-hexadecatrienoyl, 18:3(9Z,12Z,15Z)/16:3(4Z,7Z,10Z)) [chloroplast] + 0.00458635 Digalactosyldiacylglycerol (1-(9Z,12Z,15Z)-octadecatrienoyl,2-(7Z,10Z,13Z)-hexadecatrienoyl, 18:3(9Z,12Z,15Z)/16:3(7Z,10Z,13Z)) [chloroplast] + 0.00387501 dGTP [cytoplasm] + 0.000201233 diacylglyceryl-N,N,N-trimethylhomoserine (18:1(9Z)/18:2(9Z,12Z)) [cytoplasm] + 0.000403535 diacylglyceryl-N,N,N-trimethylhomoserine (18:1(9Z)/18:3(5Z,9Z,12Z)) [cytoplasm] + 0.000269737 diacylglyceryl-N,N,N-trimethylhomoserine (18:1(9Z)/18:4(5Z,9Z,12Z,15Z)) [cytoplasm] + 7.45306e-05 diacylglyceryl-N,N,N-trimethylhomoserine (18:2(9Z,12Z)/18:1(11Z)) [cytoplasm] + 7.45306e-05 diacylglyceryl-N,N,N-trimethylhomoserine (18:2(9Z,12Z)/18:1(9Z)) [cytoplasm] + 0.00040353 diacylglyceryl-N,N,N-trimethylhomoserine (18:2(9Z,12Z)/18:2(9Z,12Z)) [cytoplasm] + 0.00161842 diacylglyceryl-N,N,N-trimethylhomoserine (18:2(9Z,12Z)/18:3(5Z,9Z,12Z)) [cytoplasm] + 7.5126e-05 diacylglyceryl-N,N,N-trimethylhomoserine (18:2(9Z,12Z)/18:4(5Z,9Z,12Z,15Z)) [cytoplasm] + 0.000336279 diacylglyceryl-N,N,N-trimethylhomoserine (18:3(9Z,12Z,15Z)/18:1(11Z)) [cytoplasm] + 0.000336279 diacylglyceryl-N,N,N-trimethylhomoserine (18:3(9Z,12Z,15Z)/18:1(9Z)) [cytoplasm] + 0.00108183 diacylglyceryl-N,N,N-trimethylhomoserine (18:3(9Z,12Z,15Z)/18:3(5Z,9Z,12Z)) [cytoplasm] + 0.000406767 diacylglyceryl-N,N,N-trimethylhomoserine (18:3(9Z,12Z,15Z)/18:4(5Z,9Z,12Z,15Z)) [cytoplasm] + 0.00217969 dTTP [cytoplasm] + 0.14828 D-Galactose [cytoplasm] + 1.60153 alpha-D-glucose [cytoplasm] + 0.05 L-Glutamine [cytoplasm] + 0.118138 L-Glutamate [cytoplasm] + 0.109042 Glycine [cytoplasm] + 0.104206 GTP [cytoplasm] + 29.89 H2O [cytoplasm] + 0.0186723 L-Histidine [cytoplasm] + 0.0404427 L-Isoleucine [cytoplasm] + 0.0992054 L-Leucine [cytoplasm] + 5.14047e-06 Loroxanthin [thylakoid] + 9.88553e-06 Lutein [thylakoid] + 0.0588631 L-Lysine [cytoplasm] + 0.0313223 D-Mannose [cytoplasm] + 0.0243441 L-Methionine [cytoplasm] + 0.00282844 Monogalactosyldiacylglycerol (1-(9Z)-octadecenoyl,2-hexadecanoyl, 18:1(9Z)/16:0) [chloroplast] + 0.00227148 Monogalactosyldiacylglycerol (1-(9Z)-octadecenoyl,2-(7Z)-hexadecenoyl, 18:1(9Z)/16:1(7Z)) [chloroplast] + 0.00227148 Monogalactosyldiacylglycerol (1-(9Z)-octadecenoyl,2-(9Z)-hexadecenoyl, 18:1(9Z)/16:1(9Z)) [chloroplast] + 0.00406787 Monogalactosyldiacylglycerol (1-(9Z)-octadecenoyl,2-(7Z,10Z)-hexadecadienoyl, 18:1(9Z)/16:2(7Z,10Z)) [chloroplast] + 0.00406787 Monogalactosyldiacylglycerol (1-(9Z)-octadecenoyl,2-(7Z,10Z,13Z)-hexadecatrienoyl, 18:1(9Z)/16:3(7Z,10Z,13Z)) [chloroplast] + 0.00434221 Monogalactosyldiacylglycerol (1-(9Z,12Z)-octadecadienoyl,2-hexadecanoyl, 18:2(9Z,12Z)/16:0) [chloroplast] + 0.00378525 Monogalactosyldiacylglycerol (1-(9Z,12Z)-octadecadienoyl,2-(7Z)-hexadecenoyl, 18:2(9Z,12Z)/16:1(7Z)) [chloroplast] + 0.00378525 Monogalactosyldiacylglycerol (1-(9Z,12Z)-octadecadienoyl,2-(9Z)-hexadecenoyl, 18:2(9Z,12Z)/16:1(9Z)) [chloroplast] + 0.0130651 Monogalactosyldiacylglycerol (1-(9Z,12Z)-octadecadienoyl,2-(7Z,10Z)-hexadecadienoyl, 18:2(9Z,12Z)/16:2(7Z,10Z)) [chloroplast] + 0.00558164 Monogalactosyldiacylglycerol (1-(9Z,12Z)-octadecadienoyl,2-(4Z,7Z,10Z)-hexadecatrienoyl, 18:2(9Z,12Z)/16:3(4Z,7Z,10Z)) [chloroplast] + 0.00558164 Monogalactosyldiacylglycerol (1-(9Z,12Z)-octadecadienoyl,2-(7Z,10Z,13Z)-hexadecatrienoyl, 18:2(9Z,12Z)/16:3(7Z,10Z,13Z)) [chloroplast] + 0.00324254 Monogalactosyldiacylglycerol (1-(9Z,12Z)-octadecadienoyl,2-(4Z,7Z,10Z,13Z)-hexadecatetraenoyl, 18:2(9Z,12Z)/16:4(4Z,7Z,10Z,13Z)) [chloroplast] + 0.00412961 Monogalactosyldiacylglycerol (1-(9Z,12Z,15Z)-octadecatrienoyl,2-hexadecanoyl, 18:3(9Z,12Z,15Z)/16:0) [chloroplast] + 0.0128525 Monogalactosyldiacylglycerol (1-(9Z,12Z,15Z)-octadecatrienoyl,2-(7Z,10Z)-hexadecadienoyl, 18:3(9Z,12Z,15Z)/16:2(7Z,10Z)) [chloroplast] + 0.00536904 Monogalactosyldiacylglycerol (1-(9Z,12Z,15Z)-octadecatrienoyl,2-(4Z,7Z,10Z)-hexadecatrienoyl, 18:3(9Z,12Z,15Z)/16:3(4Z,7Z,10Z)) [chloroplast] + 0.00536904 Monogalactosyldiacylglycerol (1-(9Z,12Z,15Z)-octadecatrienoyl,2-(7Z,10Z,13Z)-hexadecatrienoyl, 18:3(9Z,12Z,15Z)/16:3(7Z,10Z,13Z)) [chloroplast] + 0.0284491 Monogalactosyldiacylglycerol (1-(9Z,12Z,15Z)-octadecatrienoyl,2-(4Z,7Z,10Z,13Z)-hexadecatetraenoyl, 18:3(9Z,12Z,15Z)/16:4(4Z,7Z,10Z,13Z)) [chloroplast] + 4.34963e-06 Neoxanthin [thylakoid] + 0.00191944 1-Phosphatidyl-D-myo-inositol (1-(11Z)-octadecenoyl,2-hexadecanoyl, 18:1(11Z)/16:0) [cytoplasm] + 0.000258387 1-Phosphatidyl-D-myo-inositol (1-(9Z)-octadecenoyl,2-hexadecanoyl, 18:1(9Z)/16:0) [cytoplasm] + 0.0083457 phosphatidylethanolamine (18:0/18:3(5Z,9Z,12Z)) [cytoplasm] + 0.000653357 phosphatidylethanolamine (18:0/18:4(5Z,9Z,12Z,15Z)) [cytoplasm] + 0.00761648 phosphatidylethanolamine (18:1(11Z)/18:3(5Z,9Z,12Z)) [cytoplasm] + 0.000127175 phosphatidylethanolamine (18:1(11Z)/18:4(5Z,9Z,12Z,15Z)) [cytoplasm] + 0.00761648 phosphatidylethanolamine (18:1(9Z)/18:3(5Z,9Z,12Z)) [cytoplasm] + 3.85379e-06 phosphatidylethanolamine (18:1(9Z)/18:4(5Z,9Z,12Z,15Z)) [cytoplasm] + 0.0244184 phosphatidylethanolamine (18:2(9Z,12Z)/18:3(5Z,9Z,12Z)) [cytoplasm] + 0.0130769 Phosphatidylglycerol (1-(11Z)-octadecenoyl,2-hexadecanoyl, 18:1(11Z)/16:0) [chloroplast] + 0.00475924 Phosphatidylglycerol (1-(11Z)-octadecenoyl,2-(3E)-hexadecenoyl, 18:1(11Z)/16:1(3E)) [chloroplast] + 0.0130769 Phosphatidylglycerol (1-(9Z)-octadecenoyl,2-hexadecanoyl, 18:1(9Z)/16:0) [chloroplast] + 0.00475924 Phosphatidylglycerol (1-(9Z)-octadecenoyl,2-(3E)-hexadecenoyl, 18:1(9Z)/16:1(3E)) [chloroplast] + 0.0139328 Phosphatidylglycerol (1-(9Z,12Z)-octadecadienoyl,2-hexadecanoyl, 18:2(9Z,12Z)/16:0) [chloroplast] + 0.00561513 Phosphatidylglycerol (1-(9Z,12Z)-octadecadienoyl,2-(3E)-hexadecenoyl, 18:2(9Z,12Z)/16:1(3E)) [chloroplast] + 0.0122949 Phosphatidylglycerol (1-(9Z,12Z,15Z)-octadecatrienoyl,2-hexadecanoyl, 18:3(9Z,12Z,15Z)/16:0) [chloroplast] + 0.00397714 Phosphatidylglycerol (1-(9Z,12Z,15Z)-octadecatrienoyl,2-(3E)-hexadecenoyl, 18:3(9Z,12Z,15Z)/16:1(3E)) [chloroplast] + 0.043152 L-Phenylalanine [cytoplasm] + 0.0596801 L-Proline [cytoplasm] + 0.0673062 L-Serine [cytoplasm] + 0.00244536 Sulfoquinovosyldiacylglycerol (dihexadecanoyl, n-C16:0) [chloroplast] + 0.00583794 Sulfoquinovosyldiacylglycerol (1-(11Z)-octadecenoyl,2-hexadecanoyl, 18:1(11Z)/16:0) [chloroplast] + 0.00583794 Sulfoquinovosyldiacylglycerol (1-(9Z)-octadecenoyl,2-hexadecanoyl, 18:1(9Z)/16:0) [chloroplast] + 0.00492508 Sulfoquinovosyldiacylglycerol (1-(9Z,12Z)-octadecadienoyl,2-hexadecanoyl, 18:2(9Z,12Z)/16:0) [chloroplast] + 0.00462297 Sulfoquinovosyldiacylglycerol (1-(9Z,12Z,15Z)-octadecatrienoyl,2-hexadecanoyl, 18:3(9Z,12Z,15Z)/16:0) [chloroplast] + 0.103297 starch n=300 repeat units (80 repeat units amylose, 220 repeat units amylopectin, corresponds to maize starch) [chloroplast] + 0.00214061 Triacylglycerol (16:0/18:1(11Z)/16:0) [cytoplasm] + 0.0015328 Triacylglycerol (16:0/18:1(11Z)/18:0) [cytoplasm] + 0.00245778 Triacylglycerol (16:0/18:1(11Z)/18:1(11Z)) [cytoplasm] + 0.00245778 Triacylglycerol (16:0/18:1(11Z)/18:1(9Z)) [cytoplasm] + 0.00520187 Triacylglycerol (16:0/18:1(11Z)/18:3(5Z,9Z,12Z)) [cytoplasm] + 0.0012975 Triacylglycerol (16:0/18:1(11Z)/18:4(5Z,9Z,12Z,15Z)) [cytoplasm] + 0.00214061 Triacylglycerol (16:0/18:1(9Z)/16:0) [cytoplasm] + 0.0015328 Triacylglycerol (16:0/18:1(9Z)/18:0) [cytoplasm] + 0.00245778 Triacylglycerol (16:0/18:1(9Z)/18:1(11Z)) [cytoplasm] + 0.00245778 Triacylglycerol (16:0/18:1(9Z)/18:1(9Z)) [cytoplasm] + 0.00520187 Triacylglycerol (16:0/18:1(9Z)/18:3(5Z,9Z,12Z)) [cytoplasm] + 0.0012975 Triacylglycerol (16:0/18:1(9Z)/18:4(5Z,9Z,12Z,15Z)) [cytoplasm] + 0.0015328 Triacylglycerol (18:0/18:1(9Z)/16:0) [cytoplasm] + 0.000924984 Triacylglycerol (18:0/18:1(9Z)/18:0) [cytoplasm] + 0.00184997 Triacylglycerol (18:0/18:1(9Z)/18:1(11Z)) [cytoplasm] + 0.00184997 Triacylglycerol (18:0/18:1(9Z)/18:1(9Z)) [cytoplasm] + 0.00459406 Triacylglycerol (18:0/18:1(9Z)/18:3(5Z,9Z,12Z)) [cytoplasm] + 0.00125621 Triacylglycerol (18:0/18:1(9Z)/18:4(5Z,9Z,12Z,15Z)) [cytoplasm] + 0.00245778 Triacylglycerol (18:1(11Z)/18:1(11Z)/16:0) [cytoplasm] + 0.00184997 Triacylglycerol (18:1(11Z)/18:1(11Z)/18:0) [cytoplasm] + 0.00277495 Triacylglycerol (18:1(11Z)/18:1(11Z)/18:1(11Z)) [cytoplasm] + 0.00277495 Triacylglycerol (18:1(11Z)/18:1(11Z)/18:1(9Z)) [cytoplasm] + 0.00551905 Triacylglycerol (18:1(11Z)/18:1(11Z)/18:3(5Z,9Z,12Z)) [cytoplasm] + 0.0012591 Triacylglycerol (18:1(11Z)/18:1(11Z)/18:4(5Z,9Z,12Z,15Z)) [cytoplasm] + 0.00245778 Triacylglycerol (18:1(11Z)/18:1(9Z)/16:0) [cytoplasm] + 0.00184997 Triacylglycerol (18:1(11Z)/18:1(9Z)/18:0) [cytoplasm] + 0.00277495 Triacylglycerol (18:1(11Z)/18:1(9Z)/18:1(11Z)) [cytoplasm] + 0.00277495 Triacylglycerol (18:1(11Z)/18:1(9Z)/18:1(9Z)) [cytoplasm] + 0.00551905 Triacylglycerol (18:1(11Z)/18:1(9Z)/18:3(5Z,9Z,12Z)) [cytoplasm] + 0.0012591 Triacylglycerol (18:1(11Z)/18:1(9Z)/18:4(5Z,9Z,12Z,15Z)) [cytoplasm] + 0.00245778 Triacylglycerol (18:1(9Z)/18:1(11Z)/16:0) [cytoplasm] + 0.00184997 Triacylglycerol (18:1(9Z)/18:1(11Z)/18:0) [cytoplasm] + 0.00277495 Triacylglycerol (18:1(9Z)/18:1(11Z)/18:1(11Z)) [cytoplasm] + 0.00277495 Triacylglycerol (18:1(9Z)/18:1(11Z)/18:1(9Z)) [cytoplasm] + 0.00551905 Triacylglycerol (18:1(9Z)/18:1(11Z)/18:3(5Z,9Z,12Z)) [cytoplasm] + 0.0012591 Triacylglycerol (18:1(9Z)/18:1(11Z)/18:4(5Z,9Z,12Z,15Z)) [cytoplasm] + 0.00245778 Triacylglycerol (18:1(9Z)/18:1(9Z)/16:0) [cytoplasm] + 0.00184997 Triacylglycerol (18:1(9Z)/18:1(9Z)/18:0) [cytoplasm] + 0.00277495 Triacylglycerol (18:1(9Z)/18:1(9Z)/18:1(11Z)) [cytoplasm] + 0.00277495 Triacylglycerol (18:1(9Z)/18:1(9Z)/18:1(9Z)) [cytoplasm] + 0.00551905 Triacylglycerol (18:1(9Z)/18:1(9Z)/18:3(5Z,9Z,12Z)) [cytoplasm] + 0.0012591 Triacylglycerol (18:1(9Z)/18:1(9Z)/18:4(5Z,9Z,12Z,15Z)) [cytoplasm] + 0.0566787 L-Threonine [cytoplasm] + 0.002 L-Tryptophan [cytoplasm] + 0.00134 tetradecanoate (n-C14:0) [chloroplast] + 0.0327408 L-Tyrosine [cytoplasm] + 0.0586156 UTP [cytoplasm] + 0.0724739 L-Valine [cytoplasm] + 2.76795e-06 Violaxanthin [thylakoid] + 0.00134 omega hydroxy tetradecanoate (n-C14:0) [chloroplast] + 2.37253e-06 Zeaxanthin [thylakoid] + 0.0105224 Phosphatidylcholine (18:2(9Z,12Z)/18:3(5Z,9Z,12Z)) [cytoplasm] + 0.00667934 Phosphatidylcholine (18:1(9Z)/18:2(9Z,12Z)) [cytoplasm] + 0.00296133 Phosphatidylcholine (18:1(9Z)/18:1(9Z)) [cytoplasm] + 0.0033547 Phosphatidylcholine (18:0/18:1(9Z)) [cytoplasm] + 0.00707271 Phosphatidylcholine (18:0/18:2(9Z,12Z)) [cytoplasm] + 0.0071978 Phosphatidylcholine (18:0/18:3(5Z,9Z,12Z)) [cytoplasm] + 0.00296133 Phosphatidylcholine (18:1(11Z)/18:1(9Z)) [cytoplasm] + 0.00667934 Phosphatidylcholine (18:1(11Z)/18:2(9Z,12Z)) [cytoplasm] + 0.00680443 Phosphatidylcholine (18:1(11Z)/18:3(5Z,9Z,12Z)) [cytoplasm] + 1.0379e-06 Rhodopsin [chloroplast] -> 38.78 ADP [cytoplasm] + 38.78 H+ [cytoplasm] + 38.78 Phosphate [cytoplasm] Closed in the default model.